L-proline biosynthesis II (from arginine) in an organism or community that the file does not name
Subsystem of Mergem of draft translated to metanetx (mergem v1.1.0) (natJimenez/eukaryo_methods), a genome-scale metabolic model of an organism or community that the file does not name. It holds 4 reactions and 6 genes.
The model file names no subsystems; reactions are grouped by the subsystem or pathway that their identifiers have in BiGG, VMH, KEGG or MetaCyc, so a group may be only a fragment of its pathway.

reaction | equation | compartment | EC | gene rule | PMID
MNXR95941: arginine deiminase | H2O + L-arginine <-> ammonium + L-citrulline | cytosol | - | gp_EGW__ONE____TWO____THREE____NINE____EIGHT______FOUR____SIX______ONE__ or gp_EGW__ONE____FIVE____TWO____ONE____THREE______FOUR____SIX______ONE__ | -
MNXR102137~: ornithine carbamoyltransferase | L-ornithine + carbamoyl phosphate <-> H+ + L-citrulline + phosphate | cytosol | - | gp_EGV__NINE____SIX____FIVE____FOUR____THREE______FOUR____SIX______ONE__ | -
MNXR102220: Ornithine--oxo-glutarate aminotransferase | L-ornithine + 2-oxoglutarate <-> L-glutamate + L-glutamate-5-semialdehyde | cytosol | - | gp_EGW__ZERO____ZERO____EIGHT____SEVEN____THREE______FOUR____SIX______ONE__ | -
MNXR116172: pyrroline-5-carboxylate reductase | (S)-1-pyrroline-5-carboxylate + NAD(P)H + 2 H+ -> L-proline + NAD(P)+ | cytosol | - | gp_EGW__ZERO____SIX____TWO____SIX____EIGHT______FOUR____SIX______ONE__ or gp_EGW__ONE____ONE____ONE____SEVEN____TWO______FOUR____SIX______ONE__ | -

Genes: gp_EGW__ONE____TWO____THREE____NINE____EIGHT______FOUR____SIX______ONE__, gp_EGW__ONE____FIVE____TWO____ONE____THREE______FOUR____SIX______ONE__, gp_EGV__NINE____SIX____FIVE____FOUR____THREE______FOUR____SIX______ONE__, gp_EGW__ZERO____ZERO____EIGHT____SEVEN____THREE______FOUR____SIX______ONE__, gp_EGW__ZERO____SIX____TWO____SIX____EIGHT______FOUR____SIX______ONE__, gp_EGW__ONE____ONE____ONE____SEVEN____TWO______FOUR____SIX______ONE__